AGORA2 Staphylococcus aureus M1253: Pentose phosphate pathway
Organism: Staphylococcus aureus M1253
20 reactions and 19 genes.

1. Deoxyribokinase (DRBK), EC 2.7.1.15
   ATP + 2-deoxy-D-ribose => 2-deoxy-D-ribose 5-phosphate(2-) + ADP + H+  (cytosol)
   Genes: U7E_RS09500

2. 2-Deoxy-D-ribose-5-phosphate acetaldehyde-lyase (DRPAr), EC 4.1.2.4
   2-deoxy-D-ribose 5-phosphate(2-) <=> Acetaldehyde + Glyceraldehyde 3-phosphate  (cytosol)
   Genes: U7E_RS08860 or U7E_RS05405

3. Transaldolase (TALA), EC 2.2.1.2
   Glyceraldehyde 3-phosphate + Sedoheptulose 7-phosphate <=> D-Erythrose 4-phosphate + D-Fructose 6-phosphate  (cytosol)
   Genes: 1158480.3.2610_41.peg

4. Sedoheptulose 1,7-bisphosphate D-glyceraldehyde-3-phosphate-lyase (FBA3), EC 4.1.2.13
   Sedoheptulose 1,7-bisphosphate <=> Dihydroxyacetone phosphate + D-Erythrose 4-phosphate  (cytosol)
   Genes: U7E_RS05345 or U7E_RS07700

5. Transketolase (TKT2), EC 2.2.1.1
   D-Erythrose 4-phosphate + D-xylulose 5-phosphate(2-) <=> D-Fructose 6-phosphate + Glyceraldehyde 3-phosphate  (cytosol)
   Genes: 1158480.3.2181_42.peg

6. Transketolase (TKT1), EC 2.2.1.1
   alpha-D-Ribose 5-phosphate + D-xylulose 5-phosphate(2-) <=> Glyceraldehyde 3-phosphate + Sedoheptulose 7-phosphate  (cytosol)
   Genes: 1158480.3.2181_42.peg

7. ATPSedoheptulose 7-phosphate 1-phosphotransferase (PFK_3), EC 2.7.1.11
   ATP + Sedoheptulose 7-phosphate => ADP + H+ + Sedoheptulose 1,7-bisphosphate  (cytosol)
   Genes: U7E_RS16660

8. 2-Deoxy-D-Ribose 1-Phosphate 1, 5-Phosphomutase Ec:5.4.2.7 (r0570)
   2-Deoxy-D-ribose 1-phosphate <=> 2-deoxy-D-ribose 5-phosphate(2-)  (cytosol)
   Genes: U7E_RS08865

9. glucose 6-phosphate dehydrogenase (G6PDH2)
   D-Glucose 6-phosphate + NADP+ => 6-phospho-D-glucono-1,5-lactone + H+ + NADPH  (cytosol)
   Genes: U7E_RS15735

10. 6-Phosphogluconolactonase (PGL), EC 3.1.1.31
   6-phospho-D-glucono-1,5-lactone + H2O => 6-Phospho-D-gluconate + H+  (cytosol)
   Genes: 1158480.3.66_32.peg

11. Phosphogluconate Dehydrogenase (GND), EC 1.1.1.351, 1.1.1.44
   6-Phospho-D-gluconate + NADP+ => CO2 + NADPH + D-ribulose 5-phosphate(2-)  (cytosol)
   Genes: 1158480.3.2349_18.peg

12. Ribulose 5-Phosphate 3-Epimerase (RPE), EC 5.1.3.1
   D-ribulose 5-phosphate(2-) <=> D-xylulose 5-phosphate(2-)  (cytosol)
   Genes: U7E_RS14340

13. Ribose-5-Phosphate Isomerase (RPI), EC 5.3.1.6
   alpha-D-Ribose 5-phosphate <=> D-ribulose 5-phosphate(2-)  (cytosol)
   Genes: U7E_RS06380

14. gluconokinase (GNK), EC 2.7.1.12
   ATP + D-gluconate => 6-Phospho-D-gluconate + ADP + H+  (cytosol)
   Genes: U7E_RS07200

15. Phosphopentomutase (PPM), EC 5.4.2.-, 5.4.2.2, 5.4.2.7
   alpha-D-Ribose 1-phosphate <=> alpha-D-Ribose 5-phosphate  (cytosol)
   Genes: U7E_RS08865

16. Phosphoribosylpyrophosphate Synthetase (PRPPS), EC 2.7.6.1
   ATP + alpha-D-Ribose 5-phosphate <=> AMP + H+ + 5-Phospho-alpha-D-ribose 1-diphosphate  (cytosol)
   Genes: U7E_RS10510

17. Ribokinase (RBK), EC 2.7.1.15
   ATP + D-ribose => ADP + H+ + alpha-D-Ribose 5-phosphate  (cytosol)
   Genes: U7E_RS09500

18. D-Ribulokinase (RBK_D), EC 2.7.1.47
   ATP + D-ribulose => ADP + H+ + D-ribulose 5-phosphate(2-)  (cytosol)
   Genes: U7E_RS10840

19. L-ribulokinase (L-ribulose) (RBK_L1), EC 2.7.1.16
   ATP + L-Ribulose => ADP + H+ + L-Ribulose 5-phosphate  (cytosol)
   Genes: U7E_RS10840

20. Xylitol Dehydrogenase (D-Xyulose-Forming) (XYLTD_Dr), EC 1.1.1.9
   NAD+ + xylitol <=> H+ + NADH + D-xylulose  (cytosol)
   Genes: U7E_RS09440 or U7E_RS09420

Genes: U7E_RS09500, U7E_RS08860, U7E_RS05405, U7E_RS05345, U7E_RS07700, U7E_RS15735, 1158480.3.2349_18.peg, U7E_RS07200, U7E_RS16660, 1158480.3.66_32.peg, U7E_RS08865, U7E_RS10510, U7E_RS10840, U7E_RS14340, U7E_RS06380, 1158480.3.2610_41.peg, 1158480.3.2181_42.peg, U7E_RS09440, U7E_RS09420